One subsystem of 1227363.6 (emmamglass/ProbioticsAndWomensHealth), a genome-scale metabolic model of Ligilactobacillus saerimneri 30a: 3 reactions and 1 gene.
The model file names no subsystems; reactions are grouped by the subsystem or pathway that their identifiers have in BiGG, VMH, KEGG or MetaCyc, so a group may be only a fragment of its pathway.
The model names genes by KEGG entries, such as ptu:PTUN_a2370. These are probably homologs, not this organism's own genes.

1. rxn07804, EC 1.-.-.-
   Trinitrotoluene + 2 NADPH + 2 H+ <-> 4-Hydroxylamino-2,6-dinitrotoluene + H2O + 2 NADP  (cytosol)
   Genes: ptu:PTUN_a2370

2. rxn07807, EC 1.-.-.-
   2 NADH + 2 H+ + Trinitrotoluene <-> H2O + 2 NAD + 4-Hydroxylamino-2,6-dinitrotoluene  (cytosol)
   Genes: ptu:PTUN_a2370

3. rxn07832, EC 1.-.-.-
   2 NADH + 2 H+ + Trinitrotoluene <-> 2-Hydroxylamino-4,6-dinitrotoluene + H2O + 2 NAD  (cytosol)
   Genes: ptu:PTUN_a2370

Subsystem: Nitrotoluene degradation